3-chlorotoluene degradation II in Phenylobacterium zucineum
Subsystem of Phenylobacterium-zucineum (paromita98/RECONSTRUCTION-OF-GENOME-SCALE-METABOLIC-MODEL), a genome-scale metabolic model of Phenylobacterium zucineum. It holds 9 reactions and 8 genes.

- H2O + NAD + p-Hydroxybenzaldehyde ⇌ 2 H+ + NADH + 4-Hydroxybenzoate in the cytosol. 4-hydroxybenzaldehyde:NAD+ oxidoreductase (EC 1.2.1.28), encoded by NC_011144_1_1841995_1843413 or NC_011144_1_2827533_2826115 or NC_011144_1_3263137_3261725.
- H2O + NAD + Benzaldehyde ⇌ 2 H+ + NADH + Benzoate in the cytosol. Benzaldehyde:NAD+ oxidoreductase (EC 1.2.1.29), encoded by NC_011144_1_1842052_1843425 or NC_011144_1_2233759_2232326 or NC_011144_1_2827533_2826115 or NC_011144_1_3263179_3261734.
- H+ + NADH + Cyclohexanone ⇌ NAD + Hexalin in the cytosol. cyclohexanol:NAD+ oxidoreductase (EC 1.1.1.245), encoded by NC_011144_1_3228188_3228952.
- NAD + 2-phenylethanol ⇌ H+ + NADH + alpha-Tolualdehyde in the cytosol. Phenylethylalcohol:NAD+ oxidoreductase (EC 1.1.1.1), no gene assigned.
- NAD + Tyrosol ⇌ H+ + NADH + 4-Hydroxyphenylacetaldehyde in the cytosol. 4-Hydroxyphenylethanol:NAD+ oxidoreductase (EC 1.1.1.1), no gene assigned.
- H2O + NADP + p-Tolualdehyde ⇌ 2 H+ + NADPH + Toluate in the cytosol. p-Methylbenzaldehyde:NADP+ oxidoreductase (EC 1.2.1.7), encoded by NC_011144_1_1133395_1132082 or NC_011144_1_1841995_1843413.
- H2O + NADP + o-Tolualdehyde ⇌ 2 H+ + NADPH + o-Toluate in the cytosol. rxn03934 (EC 1.2.1.7), encoded by NC_011144_1_1133395_1132082 or NC_011144_1_1841995_1843413.
- H2O + NADP + m-Tolualdehyde ⇌ 2 H+ + NADPH + m-toluate in the cytosol. rxn03935 (EC 1.2.1.7), encoded by NC_011144_1_1133395_1132082 or NC_011144_1_1841995_1843413.
- H2O + NAD + 3-Hydroxybenzaldehyde ⇌ 2 H+ + NADH + 3-Hydroxybenzoate in the cytosol. 3-hydroxybenzaldehyde:NAD+ oxidoreductase (EC 1.2.1.28), encoded by NC_011144_1_1841995_1843413 or NC_011144_1_2827533_2826115 or NC_011144_1_3263137_3261725.